One subsystem of 378_genome (pavan-kumar-s/community_modelling), a genome-scale metabolic model of an organism or community that the file does not name: 3 reactions and 1 gene.

1. Cysteine hydrogen-sulfide-lyase (adding HCN), EC 4.4.1.9
   HCN + Cysteine <-> H+ + H2S + L-3-Cyanoalanine  (cytosol)
   Genes: NODE_1_721211_720276

2. L-cysteine hydrogen-sulfide-lyase (adding HCN), EC 4.4.1.9
   L-Cysteine + HCN -> H+ + H2S + L-3-Cyanoalanine  (cytosol)
   Genes: NODE_1_721211_720276

3. Cysteine hydrogen-sulfide-lyase (adding HCN), EC 4.4.1.9
   HCN + D-Cysteine -> H+ + H2S + L-3-Cyanoalanine  (cytosol)
   Genes: NODE_1_721211_720276

Subsystem: cyanide detoxification I